One subsystem of EMBL GEMs Streptococcus anginosus C238, a genome-scale metabolic model of Streptococcus anginosus C238: 4 reactions and 2 genes.
The model file names no subsystems; reactions are grouped by the subsystem or pathway that their identifiers have in BiGG, VMH, KEGG or MetaCyc, so a group may be only a fragment of its pathway.

- H2O + Trans-2-Methylbut-2-enoyl-CoA <=> (S)-3-Hydroxy-2-methylbutyryl-CoA in the cytosol. 2 Methylprop 2 enoyl CoA  2 Methylbut 2 enoyl CoA (EC 4.2.1.17), encoded by WP_003034460.1.
- Nicotinamide adenine dinucleotide + (S)-3-Hydroxy-2-methylbutyryl-CoA <=> H+ + Nicotinamide adenine dinucleotide - reduced + 2-Methyl-3-acetoacetyl-CoA in the cytosol. 3 hydroxyacyl CoA dehydrogenase  2 Methylacetoacetyl CoA (EC 1.1.1.35), no gene assigned.
- Coenzyme A + 2-Methyl-3-acetoacetyl-CoA => Acetyl-CoA + Propanoyl-CoA in the cytosol. 2-Methylacetyl-CoA thiolase (EC 2.3.1.9), encoded by WP_003036837.1.
- (S)-3-Methyl-2-oxopentanoate + Coenzyme A + Nicotinamide adenine dinucleotide => CO2 + Nicotinamide adenine dinucleotide - reduced + 2-Methylbutanoyl-CoA in the cytosol. 2-oxoisovalerate dehydrogenase (acylating; 3-methyl-2-oxopentanoate) (EC 1.2.1.25), no gene assigned.

Subsystem: Valine, leucine and isoleucine degradation